AGORA2 Acinetobacter junii CIP 107470: Phenylpropanoid biosynthesis
Organism: Acinetobacter junii CIP 107470
4 reactions and 2 genes.

1. Coniferyl aldehyde:NADP oxidoreductase (CALDHOR)
   Coniferaldehyde + H2O + NADP+ ⇌ Ferulate + 2 H+ + NADPH  (cytosol)
   Genes: F953_RS13000 or WP_004913977.1

2. Coniferyl aldehyde:NAD oxidoreductase (CALDOR)
   Coniferaldehyde + H2O + NAD+ ⇌ Ferulate + 2 H+ + NADH  (cytosol)
   Genes: WP_004913977.1 or F953_RS13000

3. sinapoyl aldehyde:NADP oxidoreductase (SALDOR)
   H2O + NADP+ + Sinapaldehyde ⇌ 2 H+ + NADPH + Sinapate  (cytosol)
   Genes: F953_RS13000 or WP_004913977.1

4. sinapoyl aldehyde:NAD oxidoreductase (SPLALDOR)
   H2O + NAD+ + Sinapaldehyde ⇌ 2 H+ + NADH + Sinapate  (cytosol)
   Genes: F953_RS13000 or WP_004913977.1

Genes: F953_RS13000, WP_004913977.1